Fructose and mannose metabolism in Homo sapiens
Subsystem of blankName (saracardoso/Metabolic_Models), a genome-scale metabolic model of Homo sapiens. It holds 17 reactions and 27 genes.

reaction | equation | compartment | EC | gene rule | PMID
MAR00454 | ATP + glyceraldehyde -> ADP + GAP + H+ | cytosol | 2.7.1.28 | - | 12125098 Closed in the default model.
MAR04315 | D-glucitol + NAD+ -> fructose + H+ + NADH | cytosol | 1.1.1.14 | SORD | - Closed in the default model.
MAR04319 | ATP + fructose -> ADP + fructose-6-phosphate + H+ | cytosol | 2.7.1.1 | HKDC1 or HK1 or HK2 or HK3 | 16906315, 7061426, 7150652, 8717435 Closed in the default model.
MAR04297 | ATP + fructose-6-phosphate -> ADP + fructose-2,6-bisphosphate + H+ | cytosol | 2.7.1.105 | PFKFB4 or PFKFB2 or PFKFB1 or PFKFB3 | 7506254, 7688733 Closed in the default model.
MAR04706 | fructose-2,6-bisphosphate + H2O -> fructose-6-phosphate + Pi | cytosol | 3.1.3.46, 3.1.3.11 | TIGAR or DLX4 or PFKFB4 or PFKFB2 or PFKFB1 or PFKFB3 | 11245921, 12379646, 15170386, 15581487, 16316985, 2837207 Closed in the default model.
MAR04383 | fructose-6-phosphate <-> mannose-6-phosphate | cytosol | 5.3.1.8 | MPI | 10571009, 12231825, 15033941, 2085314, 7702210, 8381960
MAR04385 | mannose-6-phosphate -> mannose-1-phosphate | cytosol | 5.4.2.8 | POLR3H or PMM1 or PMM2 | 10593562, 12889654, 15361947
MAR04386 | GDP + H+ + mannose-1-phosphate -> GDP-mannose + Pi | cytosol | 2.7.7.22, 2.7.7.13 | GMPPA or RNF123 or GMPPB or AMIGO3 | 13876695
MAR04399 | GDP-mannose -> GDP-4-dehydro-6-deoxy-D-mannose + H2O | cytosol | 4.2.1.47 | GMDS | 9893952
MAR04400 | GDP-4-dehydro-6-deoxy-D-mannose + H+ + NADH -> GDP-L-fucose + NAD+ | cytosol | 1.1.1.271 | GFUS | 10410995, 2428310, 9603974
MAR04401 | GDP-L-fucose + PPi <-> GTP + H+ + L-fucose-1-phosphate | cytosol | 2.7.7.30 | TNNI3K or FPGT or FPGT-TNNI3K | 5646162, 6251080
MAR04402 | 6-deoxy-L-galactose + ATP <-> ADP + H+ + L-fucose-1-phosphate | cytosol | 2.7.1.52 | FCSK | 12056818, 12413479
MAR08768 | GDP-4-dehydro-6-deoxy-D-mannose + H+ + NADPH -> GDP-L-fucose + NADP+ | cytosol | 1.1.1.271 | GFUS | -
MAR04387 | GTP + H+ + mannose-1-phosphate -> GDP-mannose + PPi | cytosol | 2.7.7.13 | GMPPA or GMPPB or AMIGO3 | 10025667, 8549746, 9451026 Closed in the default model.
MAR04316 | D-glucitol + NADP+ <-> glucose + H+ + NADPH | cytosol | 1.1.1.21 | AKR1B1 or AKR1B10 | -
MAR04490 | ATP + mannose -> ADP + H+ + mannose-6-phosphate | cytosol | 2.7.1.1 | HKDC1 or HK1 or HK2 or HK3 | 16906315, 7061426, 7150652, 8717435
MAR02779: Aldehyde Reductase | D-glucitol + NAD+ -> glucose + H+ + NADH | cytosol | 1.1.1.21 | - | 9537432 Closed in the default model.